Methionine and cysteine metabolism in Bacteroides sp HPS0048
Subsystem of AGORA2 Bacteroides sp HPS0048, a genome-scale metabolic model of Bacteroides sp HPS0048, version 2.01. It holds 15 reactions and 15 genes.

1. Adenosylhomocysteinase, EC 3.3.1.1
   S-Adenosyl-L-homocysteine + H2O <=> Adenosine + L-homocysteine  (cytosol)
   Genes: HMPREF1214_RS01220

2. O-Acetyl-L-homoserine acetate-lyase, EC 2.5.1.49
   O-Acetyl-L-homoserine + Reduced thioredoxin + thiosulfate(2-) <=> Acetate + H+ + L-homocysteine + Sulfite + Oxidized thioredoxin  (cytosol)
   Genes: HMPREF1214_RS21945 or HMPREF1214_RS21800

3. cysteine synthase (Thiosulfate), EC 2.5.1.47
   O-Acetyl-L-serine + Reduced thioredoxin + thiosulfate(2-) <=> Acetate + L-cysteine + H+ + Sulfite + Oxidized thioredoxin  (cytosol)
   Genes: HMPREF1214_RS01990 or HMPREF1214_RS14215

4. Cysteine Desulfhydrase, EC 4.4.1.1
   L-cysteine + H2O => Hydrogen sulfide + Ammonium + Pyruvate  (cytosol)
   Genes: HMPREF1214_RS21940 or HMPREF1214_RS11715

5. O-acetylhomoserine (thiol)-lyase, EC 2.5.1.49
   O-Acetyl-L-homoserine + Hydrogen sulfide => Acetate + H+ + L-homocysteine  (cytosol)
   Genes: HMPREF1214_RS21800 or HMPREF1214_RS21945

6. 5-MethyltetrahydrofolateL-homocysteine S-methyltransferase, EC 2.1.1.13
   5-Methyltetrahydrofolate + L-homocysteine <=> H+ + L-methionine + 5,6,7,8-Tetrahydrofolate  (cytosol)
   Genes: HMPREF1214_RS18415 or HMPREF1214_RS18875

7. Methionine Adenosyltransferase, EC 2.5.1.6
   ATP + H2O + L-methionine => S-Adenosyl-L-methionine + phosphate + Diphosphate  (cytosol)
   Genes: HMPREF1214_RS02565

8. L-methionine-S-oxide reductase, reversible, EC 1.8.4.13, 1.8.4.14
   L-Methionine Sulfoxide + Reduced thioredoxin <=> H2O + L-methionine + Oxidized thioredoxin  (cytosol)
   Genes: HMPREF1214_RS20540

9. cysteine synthase, EC 2.5.1.47
   O-Acetyl-L-serine + Hydrogen sulfide => Acetate + L-cysteine + H+  (cytosol)
   Genes: HMPREF1214_RS14215 or HMPREF1214_RS01990

10. O-succinylhomoserine lyase (H2S), irreversible, EC 4.2.99.9
   Hydrogen sulfide + O-Succinyl-L-homoserine => H+ + L-homocysteine + Succinate  (cytosol)
   Genes: HMPREF1214_RS21800 or HMPREF1214_RS21945

11. S-adenosylhomocysteine nucleosidase reversible, EC 3.2.2.9
   S-Adenosyl-L-homocysteine + H2O <=> Adenine + S-Ribosyl-L-homocysteine  (cytosol)
   Genes: HMPREF1214_RS08400 and HMPREF1214_RS08400

12. cystathionine b-lyase, EC 4.4.1.8
   L-cystathionine + H2O => L-homocysteine + Ammonium + Pyruvate  (cytosol)
   Genes: HMPREF1214_RS21940 or HMPREF1214_RS11715

13. homoserine O-succinyltransferase, EC 2.3.1.46
   L-homoserine + Succinyl-CoA => CoA + O-Succinyl-L-homoserine  (cytosol)
   Genes: HMPREF1214_RS05615

14. Serine acetyltransferase (EC 2.3.1.30)
   Acetyl-CoA + L-serine => O-Acetyl-L-serine + CoA  (cytosol)
   Genes: HMPREF1214_RS02775

15. L-Serine Ammonia-Lyase Ec:4.3.1.17
   L-serine => Ammonium + Pyruvate  (cytosol)
   Genes: HMPREF1214_RS19410 and HMPREF1214_RS19410